Purine metabolism (De novo) in Acinetobacter baumannii strain 470.2908
Subsystem of iCN718 strain model 470.2908, a genome-scale metabolic model of Acinetobacter baumannii strain 470.2908. It holds 14 reactions and 15 genes.

- L-Glutamine + H2O + 5-Phospho-alpha-D-ribose 1-diphosphate → L-Glutamate + Diphosphate + 5-Phospho-beta-D-ribosylamine in the cytosol. Glutamine phosphoribosyldiphosphate amidotransferase (EC 2.4.2.14), encoded by ABAYE1280.
- ATP C10H12N5O13P3 + Glycine + 5-Phospho-beta-D-ribosylamine ⇌ ADP C10H12N5O10P2 + N1-(5-Phospho-D-ribosyl)glycinamide + 2 H+ + Phosphate in the cytosol. Phosphoribosylamine---glycine ligase (EC 6.3.4.13), encoded by ABAYE1366.
- 10-Formyltetrahydrofolate + N1-(5-Phospho-D-ribosyl)glycinamide → N2-Formyl-N1-(5-phospho-D-ribosyl)glycinamide + H+ + 5,6,7,8-Tetrahydrofolate in the cytosol. Phosphoribosylglycinamide formyltransferase (EC 2.1.2.2), encoded by ABAYE0888 or ABAYE2179.
- ATP C10H12N5O13P3 + N2-Formyl-N1-(5-phospho-D-ribosyl)glycinamide + L-Glutamine + H2O → ADP C10H12N5O10P2 + 2-(Formamido)-N1-(5-phospho-D-ribosyl)acetamidine + L-Glutamate + H+ + Phosphate in the cytosol. Phosphoribosylformylglycinamidine synthase (EC 6.3.5.3), encoded by ABAYE0912.
- ATP C10H12N5O13P3 + 2-(Formamido)-N1-(5-phospho-D-ribosyl)acetamidine → ADP C10H12N5O10P2 + 5-amino-1-(5-phospho-D-ribosyl)imidazole + Phosphate in the cytosol. Phosphoribosylformylglycinamidine cyclo-ligase (EC 6.3.3.1), encoded by ABAYE0889.
- 5-amino-1-(5-phospho-D-ribosyl)imidazole + ATP C10H12N5O13P3 + CO2 + H2O → 5-amino-1-(5-phospho-D-ribosyl)imidazole-4-carboxylate + ADP C10H12N5O10P2 + 2 H+ + Phosphate in the cytosol. Phosphoribosylaminoimidazole carboxylase  ATP dependent, encoded by ABAYE3871 and ABAYE3872.
- 5-amino-1-(5-phospho-D-ribosyl)imidazole-4-carboxylate + L-Aspartate + ATP C10H12N5O13P3 ⇌ (S)-2-[5-Amino-1-(5-phospho-D-ribosyl)imidazole-4-carboxamido]succinate + ADP C10H12N5O10P2 + H+ + Phosphate in the cytosol. Phosphoribosylaminoimidazolesuccinocarboxamide synthase (EC 6.3.2.6), encoded by ABAYE0056.
- (S)-2-[5-Amino-1-(5-phospho-D-ribosyl)imidazole-4-carboxamido]succinate ⇌ 5-Amino-1-(5-Phospho-D-ribosyl)imidazole-4-carboxamide + Fumarate in the cytosol. Adenylosuccinate lyase (EC 4.3.2.2), encoded by ABAYE1039.
- 10-Formyltetrahydrofolate + 5-Amino-1-(5-Phospho-D-ribosyl)imidazole-4-carboxamide ⇌ 5-Formamido-1-(5-phospho-D-ribosyl)imidazole-4-carboxamide + 5,6,7,8-Tetrahydrofolate in the cytosol. Phosphoribosylaminoimidazolecarboxamide formyltransferase (EC 2.1.2.3), encoded by ABAYE1367.
- H2O + IMP ⇌ 5-Formamido-1-(5-phospho-D-ribosyl)imidazole-4-carboxamide in the cytosol. IMP cyclohydrolase (EC 2.1.2.3, 3.5.4.10), encoded by ABAYE1367.
- N6-(1,2-Dicarboxyethyl)-AMP ⇌ AMP C10H12N5O7P + Fumarate in the cytosol. Adenylsuccinate lyase (EC 4.3.2.2), encoded by ABAYE1039.
- L-Aspartate + GTP C10H12N5O14P3 + IMP → N6-(1,2-Dicarboxyethyl)-AMP + GDP C10H12N5O11P2 + 2 H+ + Phosphate in the cytosol. Adenylosuccinate synthase (EC 6.3.4.4), encoded by ABAYE2592.
- H2O + IMP + NAD+ → H+ + NADH + Xanthosine 5'-phosphate in the cytosol. IMP dehydrogenase (EC 1.1.1.205), encoded by ABAYE0166.
- ATP C10H12N5O13P3 + L-Glutamine + H2O + Xanthosine 5'-phosphate → AMP C10H12N5O7P + L-Glutamate + GMP C10H12N5O8P + 2 H+ + Diphosphate in the cytosol. GMP synthase (EC 6.3.5.2), encoded by ABAYE1456 or ABAYE3740.

Genes: ABAYE1280, ABAYE1366, ABAYE0888, ABAYE2179, ABAYE0912, ABAYE0889, ABAYE3871, ABAYE3872, ABAYE0056, ABAYE1039, ABAYE1367, ABAYE2592, ABAYE0166, ABAYE1456, ABAYE3740